Histidine metabolism in Bacillus amyloliquefaciens DSM7
Subsystem of AGORA 1.03 Bacillus amyloliquefaciens DSM7, a genome-scale metabolic model of Bacillus amyloliquefaciens DSM7. It holds 17 reactions and 21 genes.

reaction | equation | compartment | EC | gene rule | PMID
ATP phosphoribosyltransferase | ATP + 5-Phospho-alpha-D-ribose 1-diphosphate → Diphosphate + 1-(5-Phosphoribosyl)-ATP | cytosol | 2.4.2.17 | 692420.6.peg.3587 or 692420.6.peg.3591 or 692420.6.peg.3592 | -
phosphoribosyl-ATP pyrophosphatase | H2O + 1-(5-Phosphoribosyl)-ATP → H+ + Diphosphate + 1-(5-Phosphoribosyl)-AMP | cytosol | 3.6.1.31 | (g.2986.peg.2858) and (g.2986.peg.2858) | -
phosphoribosyl-AMP cyclohydrolase | H2O + 1-(5-Phosphoribosyl)-AMP → 1-(5-Phosphoribosyl)-5-[(5-phosphoribosylamino)methylideneamino]imidazole-4-carboxamide | cytosol | 3.5.4.19 | (g.2986.peg.2858) and (g.2986.peg.2858) | -
1-(5-phosphoribosyl)-5-[(5-phosphoribosylamino)methylideneamino)imidazole-4-carboxamide isomerase | 1-(5-Phosphoribosyl)-5-[(5-phosphoribosylamino)methylideneamino]imidazole-4-carboxamide ⇌ 5-[(5-phospho-1-deoxyribulos-1-ylamino)methylideneamino]-1-(5-phosphoribosyl)imidazole-4-carboxamide | cytosol | 5.3.1.16 | g.2986.peg.2580 | -
Imidazole-glycerol-3-phosphate synthase | L-glutamine + 5-[(5-phospho-1-deoxyribulos-1-ylamino)methylideneamino]-1-(5-phosphoribosyl)imidazole-4-carboxamide → 5-Amino-1-(5-Phospho-D-ribosyl)imidazole-4-carboxamide + D-erythro-1-(Imidazol-4-yl)glycerol 3-phosphate + L-glutamate(1-) + H+ | cytosol | 2.4.2.-, 4.1.3.-, 4.3.2. | 692420.6.peg.3588 | -
imidazoleglycerol-phosphate dehydratase | D-erythro-1-(Imidazol-4-yl)glycerol 3-phosphate → H2O + 3-(Imidazol-4-yl)-2-oxopropyl phosphate | cytosol | 4.2.1.19 | 692420.6.peg.3589 | -
Histidinol-phosphate aminotransferase (EC 2.6.1.9) | 2-Oxoglutarate + L-Histidinol phosphate ⇌ L-glutamate(1-) + 3-(Imidazol-4-yl)-2-oxopropyl phosphate | cytosol | 2.6.1.9 | 692420.6.peg.2330 | -
histidinol-phosphatase | H2O + L-Histidinol phosphate → L-Histidinol + phosphate | cytosol | 3.1.3.15 | 692420.6.peg.2958 | -
histidinol dehydrogenase | H2O + L-Histidinol + 2 NAD+ → 3 H+ + L-histidine + 2 NADH | cytosol | 1.1.1.23 | 692420.6.peg.3585 or 692420.6.peg.3590 | -
Histidase | L-histidine → Ammonium + Urocanate | cytosol | - | g.2986.peg.3010 | -
Urocanase | H2O + Urocanate → 4-Imidazolone-5-propanoate | cytosol | 4.2.1.49 | g.2986.peg.3895 | -
Imidazolonepropionase | 4-Imidazolone-5-propanoate + H2O → N-Formimidoyl-L-glutamate + H+ | cytosol | 3.5.2, 3.5.2.7 | ((g.2986.peg.3767)) or ((g.2986.peg.3128)) | -
formimidoylglutamase | N-Formimidoyl-L-glutamate + H2O + H+ → Formamide + L-glutamate(1-) | cytosol | 3.5.3.8 | ((g.2986.peg.3666)) or ((g.2986.peg.3435)) | -
Glutamate Formimidoyltransferase | N-Formimidoyl-L-glutamate + H+ + 5,6,7,8-Tetrahydrofolate → 5-Formiminotetrahydrofolate + L-glutamate(1-) | cytosol | 2.1.2.5, 4.3.1.4 | - | -
L-histidinol:NAD+ oxidoreductase | L-Histidinol + NAD+ ⇌ H+ + L-Histidinal + NADH | cytosol | - | ((g.2986.peg.2915)) or ((g.2986.peg.2915)) | -
L-histidinal:NAD+ oxidoreductase | H2O + L-Histidinal + NAD+ → 2 H+ + L-histidine + NADH | cytosol | - | ((g.2986.peg.2915)) or ((g.2986.peg.2915)) | -
Imidazole Acetaldeyde Dehydrogenase | H2O + imidazole-4-acetaldehyde + NAD+ → 2 H+ + imidazol-4-ylacetate + NADH | cytosol | 1.2.1.3 | g.2986.peg.3709 or g.2986.peg.3638 or g.2986.peg.1752 | -